Cardiolipin Biosynthesis CL(18:2(9Z,12Z)/22:6(4Z,7Z,10Z,13Z,16Z,19Z)/14:0/18:1(9Z)) (SMP0342671)

Organism: Mus musculus
Category: Metabolite Pathway / Metabolic

Description
Cardiolipin (CL) is an important component of the inner mitochondrial membrane where it constitutes about 20% of the total lipid composition. It is essential for the optimal function of numerous enzymes that are involved in mitochondrial energy metabolism (Wikipedia). Cardiolipin biosynthesis occurs mainly in the mitochondria, but there also exists an alternative synthesis route for CDP-diacylglycerol that takes place in the endoplasmic reticulum. This second route may supplement this pathway. All membrane-localized enzymes are coloured dark green in the image. First, dihydroxyacetone phosphate (or glycerone phosphate) from glycolysis is used by the cytosolic enzyme glycerol-3-phosphate dehydrogenase [NAD(+)] to synthesize sn-glycerol 3-phosphate. Second, the mitochondrial outer membrane enzyme glycerol-3-phosphate acyltransferase esterifies an acyl-group to the sn-1 position of sn-glycerol 3-phosphate to form 1-acyl-sn-glycerol 3-phosphate (lysophosphatidic acid or LPA). Third, the enzyme 1-acyl-sn-glycerol-3-phosphate acyltransferase converts LPA into phosphatidic acid (PA or 1,2-diacyl-sn-glycerol 3-phosphate) by esterifying an acyl-group to the sn-2 position of the glycerol backbone. PA is then transferred to the inner mitochondrial membrane to continue cardiolipin synthesis. Fourth, magnesium-dependent phosphatidate cytidylyltransferase catalyzes the conversion of PA into CDP-diacylglycerol. Fifth, CDP-diacylglycerol--glycerol-3-phosphate 3-phosphatidyltransferase synthesizes phosphatidylglycerophosphate (PGP). Sixth, phosphatidylglycerophosphatase and protein-tyrosine phosphatase dephosphorylates PGP to form phosphatidylglycerol (PG). Last, cardiolipin synthase catalyzes the synthesis of cardiolipin by transferring a phosphatidyl group from a second CDP-diacylglycerol to PG. It requires a divalent metal cation cofactor.

Reactions among these elements
1. Dihydroxyacetone phosphate + NADH => Glycerol 3-phosphate + NAD; enzyme: Glycerol-3-phosphate dehydrogenase [NAD(+)], cytoplasmic (Gpd1)
2. Linoleoyl-CoA + Glycerol 3-phosphate => Coenzyme A + LysoPA(18:2(9Z,12Z)/0:0); enzyme: Glycerol-3-phosphate acyltransferase (Gpam), glycerol-3-phosphate acyltransferase
3. LysoPA(18:2(9Z,12Z)/0:0) + Docosahexaenoyl-CoA => PA(18:2(9Z,12Z)/22:6(4Z,7Z,10Z,13Z,16Z,19Z)) + Coenzyme A; enzyme: 1-Acyl-sn-glycerol-3-phosphate acyltransferase epsilon (Agpat5)
4. Cytidine triphosphate + PA(18:2(9Z,12Z)/22:6(4Z,7Z,10Z,13Z,16Z,19Z)) => Pyrophosphate + CDP-DG(18:2(9Z,12Z)/22:6(4Z,7Z,10Z,13Z,16Z,19Z)); enzyme: Phosphatidate cytidylyltransferase 2 (Cds2)
5. CDP-DG(18:2(9Z,12Z)/22:6(4Z,7Z,10Z,13Z,16Z,19Z)) + Glycerol 3-phosphate => PGP(18:2(9Z,12Z)/22:6(4Z,7Z,10Z,13Z,16Z,19Z)) + Cytidine monophosphate; enzyme: CDP-diacylglycerol--glycerol-3-phosphate 3-phosphatidyltransferase, mitochondrial (Pgs1)

Proteins
Glycerol-3-phosphate dehydrogenase [NAD(+)], cytoplasmic (Gpd1, P13707); Glycerol-3-phosphate dehydrogenase [NAD(+)], cytoplasmic (Gpd1, Q5DTS5); 1-Acyl-sn-glycerol-3-phosphate acyltransferase epsilon (Agpat5, Q9D1E8); 1-acyl-sn-glycerol-3-phosphate acyltransferase epsilon (Agpat5, Q8CGN6); Phosphatidate cytidylyltransferase 2 (Cds2, Q99L43); Phosphatidate cytidylyltransferase 2 (Cds2, Q6NSU1); CDP-diacylglycerol--glycerol-3-phosphate 3-phosphatidyltransferase, mitochondrial (Pgs1, Q8BHF7); CDP-diacylglycerol--glycerol-3-phosphate 3-phosphatidyltransferase, mitochondrial (Pgs1, Q8R4R7); Phosphatidylglycerophosphatase and protein-tyrosine phosphatase 1 (Ptpmt1, Q66GT5); Phosphatidylglycerophosphatase and protein-tyrosine phosphatase 1 (Ptpmt1, Q9D622); Glycerol-3-phosphate acyltransferase; Cardiolipin synthase

Genes in the diagram
Gpam, Crls1

Metabolites
CDP-DG(14:0/18:1(9Z)); CDP-DG(18:2(9Z,12Z)/22:6(4Z,7Z,10Z,13Z,16Z,19Z)); Coenzyme A; Cytidine monophosphate; Cytidine triphosphate; Dihydroxyacetone phosphate; Docosahexaenoyl-CoA; Glycerol 3-phosphate; Hydrogen Ion; Linoleoyl-CoA; LysoPA(18:2(9Z,12Z)/0:0); NAD; NADH; PA(18:2(9Z,12Z)/22:6(4Z,7Z,10Z,13Z,16Z,19Z)); PG(16:0/16:0); PGP(18:2(9Z,12Z)/22:6(4Z,7Z,10Z,13Z,16Z,19Z)); Phosphate; Pyrophosphate; Water

References
PMID 3027100, PMID 3755721, PMID 3015943, PMID 1721057, PMID 16682971, PMID 16141072